SRR9220014.asm1 (Gibbons-Lab/2021_microbiome_course_data): genome-scale metabolic model of an organism or community that the file does not name
File SRR9220014.asm1.xml.gz in the GitHub repository Gibbons-Lab/2021_microbiome_course_data.
Description: This model was built with CarveMe version 1.5.1

The model has 3967 reactions, 2181 metabolites and 1663 genes. Metabolites by compartment: cytosol 1266, periplasm 466, extracellular space 449.
The model file names no subsystems; reactions are grouped by the subsystem or pathway that their identifiers have in BiGG, VMH, KEGG or MetaCyc, so a group may be only a fragment of its pathway.

Subsystems (reactions, genes):
- Exchange and demand reactions: 444, 0
- Transport, Inner Membrane: 399, 329
- Transport, Outer Membrane Porin: 282, 12
- Transport: 223, 254
- Alternate Carbon Metabolism: 207, 255
- Glycerophospholipid metabolism: 161, 29
- Cofactor and Prosthetic Group Biosynthesis: 160, 195
- Nucleotide Salvage Pathway: 150, 127
- Fatty Acid Metabolism: 141, 14
- Inorganic Ion Transport and Metabolism: 106, 119
- PHAs Metabolism: 92, 3
- Transport, Outer Membrane: 87, 27
- Transport, extracellular: 64, 78
- Oxidative Phosphorylation: 60, 121
- Arginine and proline metabolism: 58, 56
- Membrane Lipid Metabolism: 57, 23
- Cell Envelope Biosynthesis: 53, 45
- Amino Acid Metabolism: 49, 21
- Reactions with no subsystem: 48, 51
- Nucleotide Metabolism: 47, 23
- Murein Recycling: 38, 47
- Glycolysis / Gluconeogenesis: 33, 77
- Methionine Metabolism: 32, 27
- Purine and Pyrimidine Biosynthesis: 31, 40
- Nitrogen metabolism: 26, 34
- Tyrosine, Tryptophan, and Phenylalanine Metabolism: 26, 40
- Valine, leucine, and isoleucine metabolism: 24, 34
- Transport, ABC system: 22, 23
- Cofactor and Prosthetic Group Metabolism: 22, 28
- Cysteine Metabolism: 20, 39
- Pyruvate metabolism: 20, 43
- Alternate Carbon and Nitrogen source, Amines and Polyamines Metabolism: 20, 13
- Citric Acid Cycle: 19, 42
- Transport, solvent extrusion: 19, 11
- Amino acids and related molecules: 18, 19
- Threonine and Lysine Metabolism: 18, 32
- Lysine metabolism: 17, 14
- Glycine and Serine Metabolism: 17, 29
- Folate Metabolism: 17, 26
- Carbohydrates and related molecules: 17, 14
- Histidine metabolism: 16, 16
- Butanoate metabolism: 15, 23
- Pentose phosphate pathway: 15, 34
- Murein Biosynthesis: 15, 19
- Alternate Carbon and Nitrogen source, Dipeptide Metabolism: 14, 2
- Starch and sucrose metabolism: 13, 15
- ATP-driven transport: 13, 18
- Valine, leucine and isoleucine degradation: 12, 16
- 4 hydroxyphenylacetate catabolism: 11, 9
- Carbohydrate Metabolism: 11, 9
- Energy Production and Conversion: 11, 9
- Purine metabolism: 11, 11
- Xenobiotic tolerance: 11, 6
- Aromatic Compounds Degradation, Toluene Pathway: 10, 1
- Alanine and Aspartate Metabolism: 10, 23
- Alternate Carbon and Nitrogen source, D Amino acids Metabolism: 9, 2
- Phenylalanine, tyrosine and tryptophan biosynthesis: 9, 9
- Pyrimidine metabolism: 9, 7
- Glutamate metabolism: 9, 22
- Fructose and mannose metabolism: 8, 16
- Methylglyoxal Metabolism: 8, 19
- Lipids: 8, 11
- Propanoate metabolism: 8, 8
- Lipid Metabolism: 8, 7
- Glycine, serine and threonine metabolism: 8, 17
- Aromatic Compound degradation: 8, 7
- Phosphate and sulfur: 8, 3
- Anaplerotic Reactions: 8, 11
- Metabolite Repair: 8, 2
- Central Metabolism: 7, 11
- Lysine biosynthesis: 7, 5
- Fatty Acid Degradation: 7, 10
- Vitamins and Cofactor Biosynthesis: 7, 6
- Nucleotides: 7, 7
- Secondary transporters: 7, 10
- Energy Metabolism: 7, 15
- Fatty acid activation: 7, 7
- Iron uptake and metabolism: 7, 9
- Glyoxylate Metabolism: 6, 11
- Heavy Metal Tolerance: 6, 3
- Terpenoid backbone biosynthesis: 6, 4
- Polyprenyl Metabolism: 6, 4
- Nucleotides and nucleic acids: 5, 5
- Redox Metabolism: 5, 9
- Sulfur metabolism: 5, 5
- Alternate Carbon and Nitrogen source, Nucleotide Metabolism: 5, 2
- PEP-dependent transporter: 5, 12
- Membrane bioenergetics: 5, 16
- Glyoxylate and dicarboxylate metabolism: 5, 12
- Folate biosynthesis: 5, 5
- NAD Metabolism: 5, 6
- Glycolysis: 4, 3
- Aromatic Acid Breakdown: 4, 8
- Selenoamino acid metabolism: 4, 6
- TCA cycle: 4, 8
- Glycerolipid metabolism: 4, 10
- Galactose metabolism: 4, 3
- Pyrimidine catabolism: 4, 3
- Fatty acid synthesis: 4, 7
- Xylan Metabolism: 4, 2
- penicillin breakdown: 3, 4
- Riboflavin metabolism: 3, 8
- Phosphonate and phosphinate metabolism: 3, 1
- Purine metabolism (De novo): 3, 4
- Tryptophan metabolism: 3, 9
- Vitamin B12 and protoheme metabolism: 3, 2
- Nicotinate and nicotinamide metabolism: 3, 2
- Cell Envelope Biosynthesis, Cellulose Metabolism: 3, 5
- Lysine degradation: 3, 4
- One carbon pool by folate: 3, 5
- Oxidoreduction of electron transfer metabolites: 3, 5
- Alternate Carbon source: 3, 5
- Glutathione metabolism: 3, 4
- Respiratory chain: 3, 11
- Inorganic polyphosphates metabolism: 3, 2
- Channel-type facilitator: 3, 9
- Cell Wall/Membrane/Envelope Metabolism: 3, 3
- Alternate Carbon: 2, 2
- Pantothenate and CoA biosynthesis: 2, 2
- Ubiquinone and other terpenoid-quinone biosynthesis: 2, 2
- Thiamine metabolism: 2, 2
- Coenzymes and prosthetic groups: 2, 2
- Stickland Reaction: 2, 2
- beta-Alanine metabolism: 2, 2
- Alternate Carbon and Nitrogen source, Ectoine Metabolism: 2, 2
- ROS Detoxification: 2, 5
- Glycerolipid Synthesis: 2, 2
- Other Amino Acid Metabolism: 2, 3
- Sulfite metabolism: 2, 4
- Putative Transporters: 2, 2
- Glucan Metabolism: 2, 2
- Tyrosine metabolism: 2, 2
- Transport of unknown mechanism: 2, 1
- Mannitol Metabolism: 2, 1
- Nitrite metabolism: 2, 2
- Biomass and maintenance functions: 2, 2
- Gluconeogenesis: 2, 4
- Phenylalanine metabolism: 2, 1
- Vitamin B6 metabolism: 2, 3
- Aminosugar metabolism: 2, 4
- Alanine, aspartate and glutamate metabolism: 1, 2
- Aromatic Compounds Degradation, B Ketoadipate pathway: 1, 2
- Benzoate degradation: 1, 2
- Urea cycle and metabolism of amino groups: 1, 1
- Cofactor and Prosthetic Group Biosynthesis, Thiamine Metabolism: 1, 0
- PHB byosynthesis: 1, 1
- Aminosugars metabolism: 1, 1
- Amino acid metabolism: Valine, Leucine and Isoleucine biosynthesis: 1, 3
- Alternate Carbon, Butanediol Metabolism: 1, 2
- Vitamins & Cofactor Biosynthesis: 1, 0
- IMP Biosynthesis: 1, 3
- Ubiquinone Biosynthesis: 1, 1
- Cofactor and Prosthetic Group Biosynthesis, Pantothenate and CoA Biosynthesis: 1, 1
- Urea cycle/amino group metabolism: 1, 1
- ARG transport: 1, 1
- Other function: 1, 1
- Carbon metabolism: 1, 2
- UTP/CTP de novo Synthesis: 1, 1
- Alternate Carbon, Ascorbate and Aldarate Metabolism: 1, 1
- Methionine Salvage: 1, 0
- Methane metabolism: 1, 10
- Photosynthesis: 1, 2
- Cholesterol metabolism: 1, 3
- Photorespiration/Glyoxylate Degredation: 1, 1
- Calvin cycle/Pentose phosphate pathway: 1, 1
- Hydrogen production: 1, 2
- Phenylacetyl-CoA pathway: 1, 1
- Teichoic acid biosynthesis: 1, 1
- Citrate cycle (TCA cycle): 1, 1
- Fatty acid elongation: 1, 7
- Laminarine Metabolism: 1, 2
- Cofactor and Prosthetic Group Biosynthesis, Terpenoid backbone biosynthesis: 1, 1
- Cysteine and methionine metabolism: 1, 1
- Inositol phosphate metabolism: 1, 1
- 1 2 Propanediol Catabolism: 1, 2
- Inositol Metabolism: 1, 1
- Cofactor biosynthesis: Folate biosynthesis: 1, 1
- Other: 1, 0
- NO3 transport: 1, 1
- D-Arginine and D-ornithine metabolism: 1, 1
- Porphyrin and chlorophyll metabolism: 1, 1
- Aromatic Compounds Degradation, Phenylacetyl CoA Catabolom: 1, 0
- Pyruvate metabolism/TCA Reactions: 1, 1
- Glyoxylate Biosynthesis: 1, 0
- Aromatic Compounds Degradation, Homogentisate pathway: 1, 0
- Phosphonate and phosphate metabolism: 1, 2
- CoA Biosynthesis: 1, 1
- Amino acid metabolism: Proline and Arginine metabolism: 1, 0
- Translation: 1, 2
- Raffinose Metabolism: 1, 1
- superoxide radicals degradation: 1, 1
- FUM transport: 1, 1
- Sulfur Cysteine and methionine metabolism: 1, 1
- UREA CYCLE: 1, 1

Biomass reaction Biomass reaction: 0.000223 10-Formyltetrahydrofolate + 0.513689 L-Alanine + 0.000223 S-Adenosyl-L-methionine + 0.295792 L-Arginine + 0.241055 L-Asparagine + 0.241055 L-Aspartate + 54.1248 ATP + 0.005205 Calcium + 0.005205 Chloride + 0.000576 Coenzyme A + 0.0001 Co2+ + 0.133508 CTP + 0.000709 Copper + 0.09158 L-Cysteine + 0.026166 DATP + 0.027017 DCTP + 0.027017 DGTP + 0.026166 DTTP + 0.000223 Flavin adenine dinucleotide oxidized + 0.006715 Fe2+ + 0.007808 Iron (Fe3+) + 0.26316 L-Glutamine + 0.26316 L-Glutamate + 0.612638 Glycine + 0.215096 GTP + 48.6015 H2O + 0.094738 L-Histidine + 0.290529 L-Isoleucine + 0.195193 Potassium + 0.450531 L-Leucine + 0.343161 L-Lysine + 0.153686 L-Methionine + 0.008675 Magnesium + 0.000223 5,10-Methylenetetrahydrofolate + 0.000691 Manganese + 0.0001 Menaquinol 8 + 0.001831 Nicotinamide adenine dinucleotide + 0.000447 Nicotinamide adenine dinucleotide phosphate + 0.185265 L-Phenylalanine + 0.221055 L-Proline + 0.000223 Pyridoxal 5'-phosphate + 0.000223 Riboflavin C17H20N4O6 + 0.215792 L-Serine + 0.004338 Sulfate + 0.000223 5,6,7,8-Tetrahydrofolate + 0.000223 Thiamine diphosphate + 0.253687 L-Threonine + 0.056843 L-Tryptophan + 0.137896 L-Tyrosine + 0.1 Undecaprenyl-diphospho-N-acetylmuramoyl-(N-acetylglucosamine)-L-ala-D-glu-meso-2,6-diaminopimeloyl-D-ala-D-ala + 0.144104 UTP + 0.423162 L-Valine + 0.000341 Zinc => 53.95 ADP + 53.95 H+ + 53.9457 Phosphate + 0.773903 Diphosphate